One subsystem of Generic genome-scale metabolic model of Homo sapiens (QuantitativeBiology/ai-hackathon-humangem), a genome-scale metabolic model of Homo sapiens: 17 reactions.

1. 11-cis-retinol to vitamin A derivatives conversion
   11-cis-retinol [cytosol] + 18-hydroxy-all-trans-retinoate [cytosol] + 18-hydroxy-all-trans-retinoate [endoplasmic reticulum] + 4-hydroxyvitamin A1 [cytosol] + 4-hydroxyvitamin A1 [endoplasmic reticulum] + 4-OH-13-cis-retinal [cytosol] + 4-OH-13-cis-retinal [endoplasmic reticulum] + 4-OH-retinal [cytosol] + 4-OH-retinal [endoplasmic reticulum] + 4-oxo-13-cis-retinoate [endoplasmic reticulum] + 4-oxo-9-cis-retinal [cytosol] + 4-oxo-9-cis-retinal [endoplasmic reticulum] + 4-oxo-9-cis-retinoyl-beta-glucuronide [cytosol] + 4-oxo-9-cis-retinoyl-beta-glucuronide [endoplasmic reticulum] + 4-oxo-all-trans-retinoate [cytosol] + 4-oxo-all-trans-retinoate [endoplasmic reticulum] + 4-oxoretinol [cytosol] + 5,8-epoxy-13-cis-retinoate [cytosol] + 9-cis-retinol [cytosol] + N-retinylidene-N-retinylethanolamine [cytosol] => vitamin A derivatives [cytosol]

2. [protein]-N6-(lipoyl)lysine reduction
   [protein]-N6-(lipoyl)lysine [mitochondria] + biotin [cytosol] + CoA [cytosol] + cobamide-coenzyme [mitochondria] + cytochrome-C [mitochondria] + FADH2 [cytosol] + L-carnitine [cytosol] + NADH [cytosol] + NADPH [cytosol] + riboflavin [cytosol] + tetrahydrobiopterin [cytosol] + THF [cytosol] + ubiquinol [mitochondria] + 0.1 vitamin A derivatives [cytosol] + 0.1 vitamin D derivatives [cytosol] + 0.1 vitamin E derivatives [cytosol] => cofactors and vitamins [cytosol]

3. alanine to biomass conversion
   alanine [cytosol] + arginine [cytosol] + asparagine [cytosol] + aspartate [cytosol] + cholesterol [cytosol] + cholesterol-ester pool [endoplasmic reticulum] + CL pool [cytosol] + cofactors and vitamins [cytosol] + cysteine [cytosol] + DNA [nucleus] + DNA-5-methylcytosine [nucleus] + glutamate [cytosol] + glutamine [cytosol] + glycine [cytosol] + histidine [cytosol] + isoleucine [cytosol] + leucine [cytosol] + lipid droplet [cytosol] + lysine [cytosol] + methionine [cytosol] + phenylalanine [cytosol] + phosphatidate-LD-TAG pool [cytosol] + PI pool [cytosol] + proline [cytosol] + RNA [cytosol] + serine [cytosol] + SM pool [cytosol] + threonine [cytosol] + tryptophan [cytosol] + tyrosine [cytosol] + valine [cytosol] + glycogen [cytosol] => biomass [cytosol] Closed in the default model.

4. HMR Biomass Renal Cancer Reaction, EC 2.5.1.18
   0.0031466 1,2-diacylglycerol-LD-TAG pool [cytosol] + 0.0012642 2-lysolecithin pool [cytosol] + 0.11871 alanine [cytosol] + 0.0009274 arginine [cytosol] + 0.012056 asparagine [cytosol] + 0.69277 aspartate [cytosol] + 0.0082708 cholesterol [cytosol] + 0.0065713 cholesterol-ester pool [endoplasmic reticulum] + 0.00057356 CL pool [cytosol] + 0.001 cofactors and vitamins [cytosol] + 0.0012056 cysteine [cytosol] + 0.007581 DNA [nucleus] + 0.16786 glutamate [cytosol] + 0.19104 glutamine [cytosol] + 0.13911 glycine [cytosol] + 0.028749 histidine [cytosol] + 0.0037096 isoleucine [cytosol] + 0.011129 leucine [cytosol] + 0.009274 lysine [cytosol] + 0.0018548 methionine [cytosol] + 0.017171 PC-LD pool [cytosol] + 0.020051 PE-LD pool [cytosol] + 0.0037096 phenylalanine [cytosol] + 0.016414 phosphatidate-LD-TAG pool [cytosol] + 0.0030972 PI pool [cytosol] + 0.017992 proline [cytosol] + 0.005891 PS-LD pool [cytosol] + 0.0308145 RNA [cytosol] + 0.037096 serine [cytosol] + 0.0024143 SM pool [cytosol] + 0.027482 TAG-LD pool [cytosol] + 0.020403 threonine [cytosol] + 0.0009274 tryptophan [cytosol] + 0.0055644 tyrosine [cytosol] + 0.012056 valine [cytosol] + 0.26551 glycogen [cytosol] + 0.0038601 1-acylglycerol-3P pool [cytosol] => biomass [cytosol] Closed in the default model.

5. 24-oxo-1alpha,23,25-trihydroxyvitamin D3 to vitamin D derivatives conversion
   24-oxo-1alpha,23,25-trihydroxyvitamin D3 [mitochondria] + 25-hydroxyvitamin D3-26,23-lactone [mitochondria] => vitamin D derivatives [cytosol]

6. 3-carboxy-alpha-chromanol to vitamin E derivatives conversion
   3-carboxy-alpha-chromanol + gamma-CEHC-glucuronide => vitamin E derivatives  (cytosol)

7. (1aalpha,2beta,3alpha,11calpha)... to xenobiotics conversion
   (1R)-hydroxy-(2R)-glutathionyl-1,2-dihydronaphthalene [cytosol] + (1S)-hydroxy-(2S)-glutathionyl-1,2-dihydronaphthalene [cytosol] + 1,2-dihydroxy-3,4-epoxy-1,2,3,4-tetrahydronaphthalene [cytosol] + 1,2-naphthoquinone [cytosol] + 1,4-naphthoquinone [cytosol] + 1-naphthylamine [cytosol] + 1-nitro-5,6-dihydroxy-dihydronaphthalene [cytosol] + 1-nitro-5-glutathionyl-6-hydroxy-5,6-dihydronaphthalene [cytosol] + 1-nitro-5-hydroxy-6-glutathionyl-5,6-dihydronaphthalene [cytosol] + 1-nitro-7-glutathionyl-8-hydroxy-7,8-dihydronaphthalene [cytosol] + 1-nitro-7-hydroxy-8-glutathionyl-7,8-dihydronaphthalene [cytosol] + 2,2-dichloro-1,1-ethanediol [cytosol] + 2,3-dihydro-2-S-glutathionyl-3-hydroxy bromobenzene [cytosol] + 2-bromophenol [cytosol] + 3,4-dihydro-3-hydroxy-4-S-glutathionyl bromobenzene [cytosol] + 3-succinoylpyridine [cytosol] + 4-(methylnitrosamino)-1-(1-oxido-3-pyridinyl)-1-butanone [cytosol] + 4-(methylnitrosamino)-1-(3-pyridyl)-1-butanol glucuronide [cytosol] + 4-(methylnitrosamino)-1-(3-pyridyl-N-oxide)-1-butanol [cytosol] + 4,5-dihydro-4-hydroxy-5-S-glutathionyl-benzo[a]pyrene [cytosol] + 4-bromo-3,5-cyclohexadiene-1,2-dione [cytosol] + 6-[2,3-dihydroxy-1-(hydroxymethyl)propyl]-1,2-dihydro-7-hydroxy-9-methoxy-cyclopenta[c][1]benzopyran-3,4-dione [cytosol] + 7,8-dihydro-7-hydroxy-8-S-glutathionyl-benzo[a]pyrene [cytosol] + 7-hydroxymethyl-12-methylbenz[a]anthracene sulfate [cytosol] + 9-hydroxybenzo[a]pyrene-4,5-oxide [cytosol] + aflatoxin B1-endo-8,9-epoxide [cytosol] + aflatoxin B1-exo-8,9-epoxide-GSH [cytosol] + aflatoxin M1-8,9-epoxide [cytosol] + aflatoxin Q1 [cytosol] + benzo[a]pyrene-7,8-dihydrodiol-9,10-oxide [cytosol] + chloride [cytosol] + dichloroacetate [cytosol] + gamma-hydroxy-3-pyridinebutanoate [cytosol] + H+ [cytosol] + 2 bromide [cytosol] + nitrogen [cytosol] + NNAL-N-glucuronide [cytosol] + N-nitrosomethanamine [cytosol] + S-(1,2-dichlorovinyl)glutathione [cytosol] + S-(2,2-dichloro-1-hydroxy)ethyl glutathione [cytosol] + S-(2-hydroxyethyl)glutathione [cytosol] + trans-5,6-dihydro-5,6-dihydroxy-7,12-dimethylbenz[a]anthracene [cytosol] + trichloroethanol glucuronide [cytosol] + (1aalpha,2beta,3alpha,11calpha)-1a,2,3,11c-tetrahydro-6,11-dimethylbenzo[6,7]phenanthro[3,4-b]oxirene-2,3-diol [cytosol] => xenobiotics [extracellular]

8. (11R)-HPETE to arachidonate derivatives conversion
   (11R)-HPETE [cytosol] + (13E)-11alpha-hydroxy-9,15-dioxoprost-13-enoate [cytosol] + (13E)-tetranor-16-carboxy-LTE4 [peroxisome] + (18R)-HEPE [cytosol] + 10,11-dihydro-12R-hydroxy-LTC4 [cytosol] + 10,11-dihydro-12R-hydroxy-LTC4 [mitochondria] + 10,11-dihydro-12R-hydroxy-LTC4 [peroxisome] + 20-HETE [cytosol] + 20-HETE [endoplasmic reticulum] + 10-hydroxy-octadec-(12Z)-enoate-9-beta-D-glucuronide [cytosol] + 10-hydroxy-octadec-(12Z)-enoate-9-beta-D-glucuronide [endoplasmic reticulum] + 11,12,15-THETA [cytosol] + 11,12-DHET [cytosol] + 11,12-dihydroxy-(5E,7E,9E,14Z)-eicosatetraenoate [cytosol] + 11,14,15-THETA [cytosol] + 11,15-cyclo-8,12,14-trihydroxy-(5Z,9E)-eicosadienoic acid [cytosol] + 11beta-hydroxyandrost-4-ene-3,17-dione [cytosol] + 11beta-hydroxyandrost-4-ene-3,17-dione [mitochondria] + 11beta-hydroxyandrost-4-ene-3,17-dione [endoplasmic reticulum] + 11-dehydro-thromboxane B2 [cytosol] + 11-HETE [cytosol] + 11-HpODE [cytosol] + 11-trans-LTE4 [cytosol] + 12(R)-HPETE [cytosol] + 12(S)-HHT [cytosol] + 12,20-diHETE [cytosol] + 12,20-diHETE [endoplasmic reticulum] + 12,20-dioxo-LTB4 [cytosol] + 12-epi-LTB4 [cytosol] + 12-hetre [cytosol] + 12-hydroperoxyeicosatetraenoate-glyceryl-ester [cytosol] + 12-hydroxy-13-O-D-glucuronoside-octadec-(9Z)-enoate [cytosol] + 12-hydroxy-13-O-D-glucuronoside-octadec-(9Z)-enoate [endoplasmic reticulum] + 12-hydroxy-arachidonate [endoplasmic reticulum] + 12-O-D-glucuronoside-13-hydroxyoctadec-(9Z)-enoate [cytosol] + 12-O-D-glucuronoside-13-hydroxyoctadec-(9Z)-enoate [endoplasmic reticulum] + 12-oxo-10,11-dihydro-20-COOH-LTB4 [cytosol] + 12-oxo-10,11-dihydro-20-COOH-LTB4 [endoplasmic reticulum] + 12-oxo-c-LTB3 [endoplasmic reticulum] + 12-oxoETE [cytosol] + 13(S)-HODE [cytosol] + 13,14-dihydro-15-keto-PGD2 [cytosol] + 13,14-dihydro-lipoxin A4 [cytosol] + 13-cis-retinoyl-beta-D-glucuronide [endoplasmic reticulum] + 13-HETE [cytosol] + 14,15-DHET [cytosol] + 14,15-EET [endoplasmic reticulum] + 15(S)-HEPE [cytosol] + 15(S)-HETrE [cytosol] + 15-deoxy-delta-12,14-PGJ2 [cytosol] + 15-deoxy-delta-12,14-PGD2 [cytosol] + 15-epi-lipoxin A4 [cytosol] + 15-epi-lipoxin A4 [endoplasmic reticulum] + 15-epi-lipoxin A4 [peroxisome] + 15-epi-lipoxin A5 [cytosol] + 15-epi-lipoxin A5 [endoplasmic reticulum] + 15-epi-lipoxin A5 [peroxisome] + 15-epi-lipoxin B4 [cytosol] + 15-epi-lipoxin B4 [endoplasmic reticulum] + 15-epi-lipoxin B4 [peroxisome] + 15-epi-lipoxin B5 [cytosol] + 15-epi-lipoxin B5 [endoplasmic reticulum] + 15-epi-lipoxin B5 [peroxisome] + 15-oxo-prostaglandin E2-glyceryl ester [cytosol] + 16(R)-HETE [cytosol] + 16,18-oxo-18-CoA-dinor-LTE4 [peroxisome] + 17-HETE [cytosol] + 18-COOH-LTB4 [mitochondria] + 18-COOH-LTE4 [peroxisome] + 18-HETE [cytosol] + 18-hydroxy-arachidonate [endoplasmic reticulum] + 19(S)-HETE [cytosol] + 20-hydroxy-5S-HETE [cytosol] + 20-hydroxy-LTB5 [cytosol] + 20-hydroxy-LTB5 [endoplasmic reticulum] + 20-OH-hepoxilin A3 [cytosol] + 20-OH-hepoxilin A3 [endoplasmic reticulum] + 20-trihydroxy-LTB4 [cytosol] + 3(S),10(R)-OH-octadeca-6-trans-4,12-cis-trienoate [mitochondria] + 3(S),10(R)-OH-octadeca-6-trans-4,12-cis-trienoate [peroxisome] + 5(S),6(S)-epoxy-15(R)-HEPE [nucleus] + 5(S)-HEPE [peroxisome] + 5(S)-HpEPE [nucleus] + 5,12,18R-TriHEPE [cytosol] + 5,12,20-TriHETE [cytosol] + 5,12-dihydroxy-(6E)-LTB5 [cytosol] + 5,15-DiHETE [cytosol] + 5,6-DHET [cytosol] + 5,6-EET [endoplasmic reticulum] + 5,6-epoxy-(8Z)-tetradecenoic acid [cytosol] + 5-oxo-12(R)-hydroxy-eicosa-(8E,10E,14Z)-trienoyl-CoA [cytosol] + 5-oxo-12(R)-hydroxy-eicosa-(8E,10E,14Z)-trienoyl-CoA [endoplasmic reticulum] + 5-oxo-12(S)-hydroxy-eicosa-(8E,10E,14Z)-trienoyl-CoA [cytosol] + 5-oxo-12(S)-hydroxy-eicosa-(8E,10E,14Z)-trienoyl-CoA [endoplasmic reticulum] + 6,7-dihydro-12-epi-LTB4 [cytosol] + 6,7-dihydro-12-epi-LTB4 [mitochondria] + 6,7-dihydro-12-epi-LTB4 [peroxisome] + 6,7-dihydro-LTB4 [cytosol] + 6,7-dihydro-LTB4 [mitochondria] + 6,7-dihydro-LTB4 [endoplasmic reticulum] + 6,7-dihydro-LTB4 [peroxisome] + 6-oxo-prostaglandin E1 [cytosol] + 6-oxo-prostaglandin F1alpha [endoplasmic reticulum] + 6-trans-12-epi-LTB4 [cytosol] + 6-trans-12-epi-LTB4 [mitochondria] + 6-trans-12-epi-LTB4 [peroxisome] + 6-trans-LTB4 [cytosol] + 6-trans-LTB4 [mitochondria] + 6-trans-LTB4 [peroxisome] + 7-HETE [cytosol] + 8(S)-HETE [cytosol] + 8,9-DHET [cytosol] + 8,9-EET [endoplasmic reticulum] + 8,9-epoxy-(5Z)-tetradecenoic acid [cytosol] + 8-HETE [cytosol] + 9-HETE [cytosol] + 15-keto-prostaglandin F2alpha [cytosol] + hepoxilin A3-c [cytosol] + hepoxilin A3-c [peroxisome] + leukotriene D5 [cytosol] + lipoxin A4 [nucleus] + lipoxin A4 [endoplasmic reticulum] + lipoxin A4 [peroxisome] + lipoxin B4 [endoplasmic reticulum] + lipoxin B4 [peroxisome] + malonic-dialdehyde [cytosol] + N-acetyl-LTE4 [cytosol] + N-acetyl-LTE4 [nucleus] + omega-carboxy-trinor-LTB4 [mitochondria] + omega-carboxy-trinor-LTB4 [peroxisome] + prostaglandin E2 [endoplasmic reticulum] + prostaglandin E3 [nucleus] + prostaglandin H1 [endoplasmic reticulum] + prostaglandin J2 [endoplasmic reticulum] + prostaglandin-PGB2-glyceryl ester [cytosol] + prostaglandin-PGE2-1-glyceryl ester [cytosol] + prostaglandin-PGE2-3-glyceryl ester [cytosol] + S-(11-hydroxy-9-deoxy-delta12-PGD2)-glutathione [cytosol] + S-(11-OH-9-deoxy-delta9,12-PGD2)-glutathione [cytosol] + S-(PGA1)-glutathione [cytosol] + S-(PGA2)-glutathione [cytosol] + S-(PGJ2)-glutathione [cytosol] + trioxilin A3 [cytosol] + trioxilin A3 [endoplasmic reticulum] + trioxilin A3 [peroxisome] + trioxilin B3 [cytosol] => arachidonate derivatives [extracellular]

9. 16alpha-hydroxyestrone to steroids conversion
   16alpha-hydroxyestrone [cytosol] + 16alpha-hydroxyestrone [endoplasmic reticulum] + 19-hydroxytestosterone [endoplasmic reticulum] + 21-hydroxyallopregnanolone [cytosol] + 27alpha-hydroxy-7-dehydrocholesterol [cytosol] + 2-hydroxy-17beta-estradiol-1-S-glutathione [cytosol] + 2-hydroxy-17beta-estradiol-1-S-glutathione [mitochondria] + 2-hydroxy-17beta-estradiol-1-S-glutathione [endoplasmic reticulum] + 2-hydroxy-17beta-estradiol-1-S-glutathione [peroxisome] + 2-hydroxy-17beta-estradiol-4-S-glutathione [cytosol] + 2-hydroxy-17beta-estradiol-4-S-glutathione [mitochondria] + 2-hydroxy-17beta-estradiol-4-S-glutathione [endoplasmic reticulum] + 2-hydroxy-17beta-estradiol-4-S-glutathione [peroxisome] + 2-hydroxy-3-methoxy-17beta-estradiol [cytosol] + 2-hydroxy-3-methoxyestrone [cytosol] + 2-hydroxyestradiol-17beta [lysosome] + 2-hydroxyestradiol-17beta [endoplasmic reticulum] + 2-hydroxyestrone-1-S-glutathione [cytosol] + 2-hydroxyestrone-1-S-glutathione [mitochondria] + 2-hydroxyestrone-1-S-glutathione [endoplasmic reticulum] + 2-hydroxyestrone-1-S-glutathione [peroxisome] + 2-hydroxyestrone-4-S-glutathione [cytosol] + 2-hydroxyestrone-4-S-glutathione [mitochondria] + 2-hydroxyestrone-4-S-glutathione [endoplasmic reticulum] + 2-hydroxyestrone-4-S-glutathione [peroxisome] + 2-methoxyestradiol-17beta [cytosol] + 2-methoxyestrone [cytosol] + 2-methoxyestrone [endoplasmic reticulum] + 3alpha,7alpha,12alpha,25-tetrahydroxy-5beta-cholestane-24-one [endoplasmic reticulum] + 3-monoiodo-L-thyronine [endoplasmic reticulum] + 3-O-methyldopa [cytosol] + 4-(2-amino-3-hydroxyphenyl)-4-oxobutanoic acid-O-glucoside [cytosol] + 4-(methylnitrosamino)-1-(1-oxido-3-pyridinyl)-1-butanone [cytosol] + 4,6,7-trihydroxy-1,2,3,4-tetrahydroisoquinoline [cytosol] + 4,6-dihydroxyquinoline [cytosol] + 4,8-dihydroxyquinoline [cytosol] + 4-hydroxy-17beta-estradiol-2-S-glutathione [cytosol] + 4-hydroxy-17beta-estradiol-2-S-glutathione [mitochondria] + 4-hydroxy-17beta-estradiol-2-S-glutathione [endoplasmic reticulum] + 4-hydroxy-17beta-estradiol-2-S-glutathione [peroxisome] + 4-hydroxy-2-nonenal [cytosol] + 4-hydroxyestrone-2-S-glutathione [cytosol] + 4-hydroxyestrone-2-S-glutathione [mitochondria] + 4-hydroxyestrone-2-S-glutathione [endoplasmic reticulum] + 4-hydroxyestrone-2-S-glutathione [peroxisome] + 4-methoxy-17beta-estradiol [cytosol] + 4-methoxyestrone [cytosol] + allopregnanolone [cytosol] + estrone-2,3-semiquinone [endoplasmic reticulum] + estrone-3,4-semiquinone [endoplasmic reticulum] + methaneselenol [cytosol] => steroids [extracellular]

10. Generic Human Biomass Reaction
   0.505626 alanine [cytosol] + 0.35926 arginine [cytosol] + 0.279425 asparagine [cytosol] + 0.352607 aspartate [cytosol] + 20.7045 ATP [cytosol] + 0.020401 cholesterol [cytosol] + 0.011658 CL pool [cytosol] + 0.039036 CTP [cytosol] + 0.046571 cysteine [cytosol] + 0.013183 dATP [nucleus] + 0.009442 dCTP [nucleus] + 0.009898 dGTP [nucleus] + 0.013091 dTTP [nucleus] + 0.275194 glucose-6-phosphate [cytosol] + 0.385872 glutamate [cytosol] + 0.325996 glutamine [cytosol] + 0.538891 glycine [cytosol] + 0.036117 GTP [cytosol] + 20.6508 H2O [cytosol] + 0.126406 histidine [cytosol] + 0.286078 isoleucine [cytosol] + 0.545544 leucine [cytosol] + 0.592114 lysine [cytosol] + 0.153018 methionine [cytosol] + 0.154463 PC-LD pool [cytosol] + 0.055374 PE-LD pool [cytosol] + 0.002914 PG-CL pool [cytosol] + 0.259466 phenylalanine [cytosol] + 0.023315 PI pool [cytosol] + 0.412484 proline [cytosol] + 0.005829 PS-LD pool [cytosol] + 0.392525 serine [cytosol] + 0.017486 SM pool [cytosol] + 0.31269 threonine [cytosol] + 0.013306 tryptophan [cytosol] + 0.159671 tyrosine [cytosol] + 0.053446 UTP [cytosol] + 0.352607 valine [cytosol] => 20.6508 ADP [cytosol] + 20.6508 H+ [cytosol] + 20.6508 Pi [cytosol] + biomass [cytosol] Closed in the default model.

11. Biomass maintenance reaction without replication precursors
   0.50563 alanine + 0.35926 arginine + 0.27942 asparagine + 0.35261 aspartate + 20.7045 ATP + 0.020401 cholesterol + 0.011658 CL pool + 0.039036 CTP + 0.046571 cysteine + 0.27519 glucose-6-phosphate + 0.38587 glutamate + 0.326 glutamine + 0.53889 glycine + 0.036117 GTP + 20.6508 H2O + 0.12641 histidine + 0.28608 isoleucine + 0.54554 leucine + 0.59211 lysine + 0.15302 methionine + 0.15446 PC-LD pool + 0.055374 PE-LD pool + 0.002914 PG-CL pool + 0.25947 phenylalanine + 0.023315 PI pool + 0.41248 proline + 0.005829 PS-LD pool + 0.39253 serine + 0.017486 SM pool + 0.31269 threonine + 0.013306 tryptophan + 0.15967 tyrosine + 0.053446 UTP + 0.35261 valine => 20.6508 ADP + 20.6508 H+ + 20.6508 Pi + biomass  (cytosol) Closed in the default model.

12. cholesterol phosphorylation
   20.7045 ATP + 0.020401 cholesterol + 0.011658 CL pool + 0.27519 glucose-6-phosphate + 20.6508 H2O + 0.15446 PC-LD pool + 0.055374 PE-LD pool + 0.002914 PG-CL pool + 0.023315 PI pool + 0.005829 PS-LD pool + 0.017486 SM pool => 20.6508 ADP + 20.6508 H+ + 20.6508 Pi + biomass  (cytosol) Closed in the default model.

13. Protein pool for biomass reaction
   0.0721 glycyl-tRNA(gly) + 0.0801 L-alanyl-tRNA(ala) + 0.0512 L-arginyl-tRNA(arg) + 0.0375 L-asparaginyl-tRNA(asn) + 0.0556 L-aspartyl-tRNA(asp) + 0.0183 L-cysteinyl-tRNA(cys) + 0.0428 L-glutaminyl-tRNA(gln) + 0.0783 L-glutamyl-tRNA(glu) + 0.0228 L-histidyl-tRNA(his) + 0.0442 L-isoleucyl-tRNA(ile) + 0.0911 L-leucyl-tRNA(leu) + 0.0719 L-lysyl-tRNA(lys) + 0.0222 L-methionyl-tRNA(met) + 0.0368 L-phenylalanyl-tRNA(phe) + 0.051 L-prolyl-tRNA(pro) + 0.0661 L-seryl-tRNA(ser) + 0.0535 L-threonyl-tRNA(thr) + 0.0098 L-tryptophanyl-tRNA(trp) + 0.0281 L-tyrosyl-tRNA(tyr) + 0.0667 L-valyl-tRNA(val) => 0.0801 tRNA(ala) + 0.0512 tRNA(arg) + 0.0375 tRNA(asn) + 0.0556 tRNA(asp) + 0.0183 tRNA(cys) + 0.0428 tRNA(gln) + 0.0783 tRNA(glu) + 0.0721 tRNA(gly) + 0.0228 tRNA(his) + 0.0442 tRNA(ile) + 0.0911 tRNA(leu) + 0.0719 tRNA(lys) + 0.0222 tRNA(met) + 0.0368 tRNA(phe) + 0.051 tRNA(pro) + 0.0661 tRNA(ser) + 0.0535 tRNA(thr) + 0.0098 tRNA(trp) + 0.0281 tRNA(tyr) + 0.0667 tRNA(val) + protein pool biomass  (cytosol)

14. Generic human cell biomass reaction
   45 ATP [cytosol] + 0.0267 DNA [nucleus] + 45 H2O [cytosol] + 0.1124 RNA [cytosol] + 0.4062 glycogen [cytosol] + 5.3375 protein pool biomass [cytosol] + 0.2212 lipid pool biomass [cytosol] + 0.4835 metabolite pool biomass [cytosol] => 45 ADP [cytosol] + 45 H+ [cytosol] + 45 Pi [cytosol] + biomass [cytosol]

15. Lipid pool for biomass reaction
   0.1155 cholesterol + 0.0115 cholesterol-ester pool + 0.0205 CL pool + 0.5029 PC-LD pool + 0.1905 PE-LD pool + 0.0096 PG-CL pool + 0.0692 PI pool + 0.019 PS-LD pool + 0.0613 SM pool => lipid pool biomass  (cytosol)

16. Small metabolite pool for biomass reaction
   0.0043 (S)-dihydroorotate + 0.0014 2,3-bisphospho-D-glycerate + 0.0022 3-phospho-D-glycerate + 0.0025 3-phosphoserine + 0.0002 acetyl-CoA + 0.0033 ADP + 0.0046 AKG + 0.0404 alanine + 0.0002 AMP + 0.0015 arginine + 0.0012 asparagine + 0.0865 aspartate + 0.0271 ATP + 0.0034 citrate + 0.0234 CoA + 0.0052 CTP + 0.0005 cysteine + 0.0001 dAMP + 0.0002 dCMP + 0.0094 DHAP + 0.0088 fructose-1,6-bisphosphate + 0.0006 fructose-6-phosphate + 0.0028 fumarate + 0.0008 D-glyceraldehyde 3-phosphate + 0.0002 GDP + 0.0039 glucose-6-phosphate + 0.3694 glutamate + 0.0998 glutamine + 0.0215 glycine + 0.0001 GMP + 0.0179 GSH + 0.0001 GSSG + 0.0039 GTP + 0.0024 histidine + 0.0002 isocitrate + 0.0102 isoleucine + 0.0102 leucine + 0.0029 lysine + 0.0081 malate + 0.0037 methionine + 0.0029 NAD+ + 0.0004 NADH + 0.0002 NADP+ + 0.0004 NADPH + 0.0049 phenylalanine + 0.0102 phenylpyruvate + 0.0071 proline + 0.034 pyruvate + 0.0002 ribose-5-phosphate + 0.0282 serine + 0.0388 threonine + 0.001 tryptophan + 0.0054 tyrosine + 0.0008 UDP + 0.0088 UDP-glucose + 0.0006 UDP-glucuronate + 0.052 UDP-N-acetylglucosamine + 0.0102 UTP + 0.0088 valine => metabolite pool biomass  (cytosol)

17. Cofactors and vitamins pool for biomass reaction
   0.0345 11-cis-retinol [cytosol] + 0.0172 18-hydroxy-all-trans-retinoate [cytosol] + 0.0172 18-hydroxy-all-trans-retinoate [endoplasmic reticulum] + 0.0345 24-oxo-1alpha,23,25-trihydroxyvitamin D3 [mitochondria] + 0.0345 25-hydroxyvitamin D3-26,23-lactone [mitochondria] + 0.0345 3-carboxy-alpha-chromanol [cytosol] + 0.0172 4-hydroxyvitamin A1 [cytosol] + 0.0172 4-hydroxyvitamin A1 [endoplasmic reticulum] + 0.0172 4-OH-13-cis-retinal [cytosol] + 0.0172 4-OH-13-cis-retinal [endoplasmic reticulum] + 0.0172 4-OH-retinal [cytosol] + 0.0172 4-OH-retinal [endoplasmic reticulum] + 0.0345 4-oxo-13-cis-retinoate [endoplasmic reticulum] + 0.0172 4-oxo-9-cis-retinal [cytosol] + 0.0172 4-oxo-9-cis-retinal [endoplasmic reticulum] + 0.0172 4-oxo-9-cis-retinoyl-beta-glucuronide [cytosol] + 0.0172 4-oxo-9-cis-retinoyl-beta-glucuronide [endoplasmic reticulum] + 0.0172 4-oxo-all-trans-retinoate [cytosol] + 0.0172 4-oxo-all-trans-retinoate [endoplasmic reticulum] + 0.0345 4-oxoretinol [cytosol] + 0.0345 5,8-epoxy-13-cis-retinoate [cytosol] + 0.0345 9-cis-retinol [cytosol] + 0.0345 biotin [cytosol] + 0.0345 cobamide-coenzyme [mitochondria] + 0.0345 FADH2 [cytosol] + 0.0345 gamma-CEHC-glucuronide [cytosol] + 0.0345 heme [mitochondria] + 0.0345 L-carnitine [cytosol] + 0.0345 lipoic acid [cytosol] + 0.0345 N-retinylidene-N-retinylethanolamine [cytosol] + 0.0345 pyridoxal-phosphate [cytosol] + 0.0345 riboflavin [cytosol] + 0.0345 tetrahydrobiopterin [cytosol] + 0.0345 THF [cytosol] + 0.0345 thiamin-PP [cytosol] + 0.0345 ubiquinol [mitochondria] => cofactor pool biomass [cytosol]

Subsystem: Artificial reactions